Starch and sucrose metabolism in an organism or community that the file does not name
Subsystem of SRR9205675.asm1 (Gibbons-Lab/2021_microbiome_course_data), a genome-scale metabolic model of an organism or community that the file does not name. It holds 5 reactions and 7 genes.
The model file names no subsystems; reactions are grouped by the subsystem or pathway that their identifiers have in BiGG, VMH, KEGG or MetaCyc, so a group may be only a fragment of its pathway.

1. Beta-glucosidase (BGLA), EC 3.2.1.21, 3.2.1.74
   Cellobiose + H2O <-> 2 D-Glucose  (cytosol)
   Genes: k141_122_11 or k141_185_164

2. Maltose 6  phosphate glucosidase (MAL6PG), EC 3.2.1.122
   H2O + Maltose 6'-phosphate <-> D-Glucose 6-phosphate + D-Glucose  (cytosol)

3. Beta-glucoside kinase (BGLK)
   ATP + Cellobiose + H2O -> ADP + D-Glucose 6-phosphate + D-Glucose + H+  (cytosol)
   Genes: k141_41_16

4. Alpha glucosidase (MALT), EC 3.2.1.20
   H2O + Maltose -> 2 D-Glucose  (cytosol)
   Genes: k141_145_64 or k141_145_70 or k141_92_1

5. PGMT_2
   Beta D Glucose 1 phosphate -> D-Glucose 6-phosphate  (cytosol)
   Genes: k141_177_78

Genes: k141_122_11, k141_185_164, k141_41_16, k141_145_64, k141_145_70, k141_92_1, k141_177_78